ubiquinol-8 biosynthesis (prokaryotic) in an organism or community that the file does not name
Subsystem of agita_genomic (mishakula-group/Dechloromonas_agitata_GSM), a genome-scale metabolic model of an organism or community that the file does not name. It holds 12 reactions and 3 genes.

1. rxn03391, EC 2.1.1.201
   S-Adenosyl-L-methionine-c0 + 2-Hexaprenyl-6-methoxy-1,4-benzoquinone => H+-c0 + S-Adenosyl-homocysteine-c0 + 2-Hexaprenyl-3-methyl-6-methoxy-1,4-benzoquinone  (cytosol)
   Genes: NZ_KI912532_1_1001375_1002097

2. S-adenosyl-L-methionine:3-(all-trans-octaprenyl)benzene-1,2-diol 2-O-methyltransferase, EC 2.1.1.222
   S-Adenosyl-L-methionine-c0 + 2-Octaprenyl-6-hydroxyphenol-c0 <=> H+-c0 + S-Adenosyl-homocysteine-c0 + 2-Octaprenyl-6-methoxyphenol-c0  (cytosol)
   Genes: NZ_KI912532_1_3338645_3339340

3. S-adenosyl-L-methionine:2-nonaprenyl-3-methyl-5-hydroxy-6-methoxy-1,4-benzoquinone 3-O-methyltransferase, EC 2.1.1.64
   S-Adenosyl-L-methionine-c0 + 3-Demethylubiquinone-9 <=> S-Adenosyl-homocysteine-c0 + Ubiquinone-9  (cytosol)
   Genes: NZ_KI912532_1_3338645_3339340

4. 5-demethylubiquinone-8 methyltransferase, EC 2.1.1.64
   S-Adenosyl-L-methionine-c0 + 2-Octaprenyl-3-methyl-5-hydroxy-6-methoxy-1,4-benzoquinol-c0 <=> H+-c0 + S-Adenosyl-homocysteine-c0 + Ubiquinol-8-c0  (cytosol)
   Genes: NZ_KI912532_1_3338645_3339340

5. 3-demethylubiquinone-9 3-o-methyltransferase, EC 2.1.1.64
   S-Adenosyl-L-methionine-c0 + 2-Octaprenyl-3-methyl-5-hydroxy-6-methoxy-1,4-benzoquinone <=> H+-c0 + S-Adenosyl-homocysteine-c0 + Ubiquinone-8-c0  (cytosol)
   Genes: NZ_KI912532_1_3338645_3339340

6. S-adenosyl-L-methionine:3-polyprenylcatechol 1-O-methyltransferase, EC 2.1.1.222
   S-Adenosyl-L-methionine-c0 + 3-Polyprenylcatechol <=> H+-c0 + S-Adenosyl-homocysteine-c0 + 2-Polyprenyl-6-methoxyphenol  (cytosol)
   Genes: NZ_KI912532_1_3338645_3339340

7. R08781, EC 2.1.1.64
   S-Adenosyl-L-methionine-c0 + 2-Polyprenyl-3-methyl-5-hydroxy-6-methoxy-1,4-benzoquinone <=> H+-c0 + S-Adenosyl-homocysteine-c0 + Q  (cytosol)
   Genes: NZ_KI912532_1_3338645_3339340

8. URFGTT, EC 2.1.1.201
   S-Adenosyl-L-methionine-c0 + 2-Octaprenyl-6-methoxy-1,4-benzoquinone-c0 => H+-c0 + S-Adenosyl-homocysteine-c0 + 2-Octaprenyl-3-methyl-6-methoxy-1,4-benzoquinone-c0  (cytosol)
   Genes: NZ_KI912532_1_1001375_1002097

9. R05616, EC 2.5.1.39
   4-Hydroxybenzoate-c0 + all-trans-Hexaprenyl diphosphate-c0 => PPi-c0 + H+-c0 + 3-Hexaprenyl-4-hydroxybenzoate-c0  (cytosol)
   Genes: NZ_KI912532_1_480852_480013

10. solanesyl-diphosphate:4-hydroxybenzoate nonaprenyltransferase, EC 2.5.1.39
   4-Hydroxybenzoate-c0 + Solanesyl diphosphate => PPi-c0 + H+-c0 + Nonaprenyl-4-hydroxybenzoate  (cytosol)
   Genes: NZ_KI912532_1_480852_480013

11. 2-Octaprenyl-6-methoxy-benzoquinol methylase, EC 2.1.1.201
   S-Adenosyl-L-methionine-c0 + 2-Octaprenyl-6-methoxy-1,4-benzoquinol-c0 => H+-c0 + S-Adenosyl-homocysteine-c0 + 2-Octaprenyl3-methyl-6-methoxy- 1,4-benzoquinol-c0  (cytosol)
   Genes: NZ_KI912532_1_1001375_1002097

12. R08774, EC 2.1.1.201
   S-Adenosyl-L-methionine-c0 + 2-Polyprenyl-6-methoxy-1,4-benzoquinone => H+-c0 + S-Adenosyl-homocysteine-c0 + 2-Polyprenyl-3-methyl-6-methoxy-1,4-benzoquinone  (cytosol)
   Genes: NZ_KI912532_1_1001375_1002097